Cardiolipin Biosynthesis CL(20:2(11Z,14Z)/20:4(5Z,8Z,11Z,14Z)/20:2(11Z,14Z)/22:5(7Z,10Z,13Z,16Z,19Z)) (SMP0335800, PW341535)

Organism: Mus musculus
Category: Metabolite Pathway / Metabolic
Propagated by homology from PW251982

Summary
Cardiolipin (CL) is an important component of the inner mitochondrial membrane where it constitutes about 20% of the total lipid composition. It is essential for the optimal function of numerous enzymes that are involved in mitochondrial energy metabolism (Wikipedia). Cardiolipin biosynthesis occurs mainly in the mitochondria, but there also exists an alternative synthesis route for CDP-diacylglycerol that takes place in the endoplasmic reticulum. This second route may supplement this pathway. All membrane-localized enzymes are coloured dark green in the image. First, dihydroxyacetone phosphate (or glycerone phosphate) from glycolysis is used by the cytosolic enzyme glycerol-3-phosphate dehydrogenase [NAD(+)] to synthesize sn-glycerol 3-phosphate. Second, the mitochondrial outer membrane enzyme glycerol-3-phosphate acyltransferase esterifies an acyl-group to the sn-1 position of sn-glycerol 3-phosphate to form 1-acyl-sn-glycerol 3-phosphate (lysophosphatidic acid or LPA). Third, the enzyme 1-acyl-sn-glycerol-3-phosphate acyltransferase converts LPA into phosphatidic acid (PA or 1,2-diacyl-sn-glycerol 3-phosphate) by esterifying an acyl-group to the sn-2 position of the glycerol backbone. PA is then transferred to the inner mitochondrial membrane to continue cardiolipin synthesis. Fourth, magnesium-dependent phosphatidate cytidylyltransferase catalyzes the conversion of PA into CDP-diacylglycerol. Fifth, CDP-diacylglycerol--glycerol-3-phosphate 3-phosphatidyltransferase synthesizes phosphatidylglycerophosphate (PGP). Sixth, phosphatidylglycerophosphatase and protein-tyrosine phosphatase dephosphorylates PGP to form phosphatidylglycerol (PG). Last, cardiolipin synthase catalyzes the synthesis of cardiolipin by transferring a phosphatidyl group from a second CDP-diacylglycerol to PG. It requires a divalent metal cation cofactor.

Reactions among these elements
1. Dihydroxyacetone phosphate + NADH => Glycerol 3-phosphate + NAD; catalyst: Glycerol-3-phosphate dehydrogenase [NAD(+)], cytoplasmic (Gpd1)
2. Eicosadienoyl-CoA + Glycerol 3-phosphate => Coenzyme A + LysoPA(20:2(11Z,14Z)/0:0); catalyst: Glycerol-3-phosphate acyltransferase (Gpam)
3. LysoPA(20:2(11Z,14Z)/0:0) + Arachidonyl-CoA => Coenzyme A + PA(20:2(11Z,14Z)/20:4(5Z,8Z,11Z,14Z)); catalyst: 1-Acyl-sn-glycerol-3-phosphate acyltransferase epsilon

Proteins
Glycerol-3-phosphate dehydrogenase [NAD(+)], cytoplasmic (Gpd1, P13707); Glycerol-3-phosphate dehydrogenase [NAD(+)], cytoplasmic (Gpd1, Q5DTS5); 1-Acyl-sn-glycerol-3-phosphate acyltransferase epsilon (Agpat5, Q9D1E8); 1-acyl-sn-glycerol-3-phosphate acyltransferase epsilon (Agpat5, Q8CGN6); Phosphatidate cytidylyltransferase 2 (Cds2, Q99L43); Phosphatidate cytidylyltransferase 2 (Cds2, Q6NSU1); CDP-diacylglycerol--glycerol-3-phosphate 3-phosphatidyltransferase, mitochondrial (Pgs1, Q8BHF7); CDP-diacylglycerol--glycerol-3-phosphate 3-phosphatidyltransferase, mitochondrial (Pgs1, Q8R4R7); Phosphatidylglycerophosphatase and protein-tyrosine phosphatase 1 (Ptpmt1, Q66GT5); Phosphatidylglycerophosphatase and protein-tyrosine phosphatase 1 (Ptpmt1, Q9D622); Glycerol-3-phosphate acyltransferase; Cardiolipin synthase

Genes in the diagram
Gpam, Crls1

Metabolites
Arachidonyl-CoA; Coenzyme A; Cytidine monophosphate; Cytidine triphosphate; Dihydroxyacetone phosphate; Eicosadienoyl-CoA; Glycerol 3-phosphate; Hydrogen Ion; LysoPA(20:2(11Z,14Z)/0:0); NAD; NADH; PA(20:2(11Z,14Z)/20:4(5Z,8Z,11Z,14Z)); PG(16:0/16:0); Phosphate; Pyrophosphate; Water

References
PMID 3027100, PMID 3755721, PMID 3015943, PMID 1721057, PMID 16682971, PMID 16141072